A KEGG organism pathway
Organism: Sphingobacterium sp. 21 (Prokaryotes > Bacteria > Bacteroidota > Sphingobacterium)
Projected from a reference pathway through KEGG orthologs, so not all of it need apply to this organism.

[Reaction sequence 1]
(1) L-Methionine => S-Adenosyl-L-methionine. Orthophosphate + Diphosphate + S-Adenosyl-L-methionine <=> ATP + L-Methionine + H2O (R00177, EC 2.5.1.6). Catalysed by S-adenosylmethionine synthetase: Sph21_1577.
(2) S-Adenosyl-L-methionine => S-Adenosyl-L-homocysteine. S-Adenosyl-L-methionine + DNA cytosine <=> S-Adenosyl-L-homocysteine + 5-Methylcytosine in DNA (R04858, EC 2.1.1.37). Catalysed by DNA (cytosine-5)-methyltransferase 1: Sph21_0901, Sph21_3497.
(3) S-Adenosyl-L-homocysteine => L-Homocysteine. S-Adenosyl-L-homocysteine + H2O <=> Adenosine + L-Homocysteine (R00192, EC 3.13.2.1). Catalysed by adenosylhomocysteinase: Sph21_1238.
(4) L-Serine + L-Homocysteine => L-Cystathionine. L-Serine + L-Homocysteine <=> L-Cystathionine + H2O (R01290, EC 4.2.1.22). Catalysed by cystathionine beta-synthase: Sph21_2928.

[Reaction sequence 2 (genes listed for only part of it)]
(1) Tetrahydrofolate <=> 5,10-Methylenetetrahydrofolate. 5,10-Methylenetetrahydrofolate + Glycine + H2O <=> Tetrahydrofolate + L-Serine (R00945, EC 2.1.2.1). Catalysed by glycine hydroxymethyltransferase: Sph21_1135.
(2) 5,10-Methylenetetrahydrofolate <=> 5,10-Methenyltetrahydrofolate. 5,10-Methylenetetrahydrofolate + NADP+ <=> 5,10-Methenyltetrahydrofolate + NADPH (R01220, EC 1.5.1.5). Catalysed by methylenetetrahydrofolate dehydrogenase (NADP+) / methenyltetrahydrofolate cyclohydrolase: Sph21_3450.
(3) 5,10-Methenyltetrahydrofolate <=> 10-Formyltetrahydrofolate. 5,10-Methenyltetrahydrofolate + H2O <=> 10-Formyltetrahydrofolate + H+ (R01655, EC 3.5.4.9). Catalysed by methylenetetrahydrofolate dehydrogenase (NADP+) / methenyltetrahydrofolate cyclohydrolase: Sph21_3450.
(4) 10-Formyltetrahydrofolate <=> Tetrahydrofolate. Reaction R00943. No gene is listed for this step.

[Further reactions]
* L-Cystathionine => L-Cysteine. L-Cystathionine + H2O <=> L-Cysteine + Ammonia + 2-Oxobutanoate (R01001, EC 4.4.1.1). Catalysed by cystathionine gamma-lyase: Sph21_4650.
* 5-Methyltetrahydrofolate <=> Tetrahydrofolate. 5-Methyltetrahydrofolate + L-Homocysteine <=> Tetrahydrofolate + L-Methionine (R00946, EC 2.1.1.13). Catalysed by 5-methyltetrahydrofolate--homocysteine methyltransferase: Sph21_0379.
* Tetrahydrofolate <=> 5,10-Methylenetetrahydrofolate. [Protein]-S8-aminomethyldihydrolipoyllysine + Tetrahydrofolate <=> Dihydrolipoylprotein + 5,10-Methylenetetrahydrofolate + Ammonia (R04125, EC 2.1.2.10). Catalysed by glycine cleavage system T protein (aminomethyltransferase): Sph21_1168.
* 5,10-Methylenetetrahydrofolate <=> Dihydrofolate. dUMP + 5,10-Methylenetetrahydrofolate <=> Dihydrofolate + dTMP (R02101, EC 2.1.1.45). Catalysed by thymidylate synthase: Sph21_2973.
* Dihydrofolate <=> Tetrahydrofolate. Tetrahydrofolate + NAD+ <=> Dihydrofolate + NADH + H+ (R00936, EC 1.5.1.3). Catalysed by dihydrofolate reductase: Sph21_2972.
* Dihydrofolate <=> Tetrahydrofolate. Tetrahydrofolate + NADP+ <=> Dihydrofolate + NADPH + H+ (R00939, EC 1.5.1.3). Catalysed by dihydrofolate reductase: Sph21_2972.
* 5,10-Methylenetetrahydrofolate => 5-Methyltetrahydrofolate. 5-Methyltetrahydrofolate + NAD+ <=> 5,10-Methylenetetrahydrofolate + NADH + H+ (R07168, EC 1.5.1.54). Catalysed by methylenetetrahydrofolate reductase (NADH): Sph21_0381.
* 5,10-Methenyltetrahydrofolate => Folinic acid. Folinic acid <=> 5,10-Methenyltetrahydrofolate + H2O (R02300, EC 2.1.2.10). Catalysed by glycine cleavage system T protein (aminomethyltransferase): Sph21_1168.
* Folinic acid => 5,10-Methenyltetrahydrofolate. ATP + Folinic acid + H+ <=> ADP + Orthophosphate + 5,10-Methenyltetrahydrofolate (R02301, EC 6.3.3.2). Catalysed by 5-formyltetrahydrofolate cyclo-ligase: Sph21_1545.
* 5,10-Methenyltetrahydrofolate => Tetrahydrofolate. 5'-Phosphoribosylglycinamide + 5,10-Methenyltetrahydrofolate + H2O <=> 5'-Phosphoribosyl-N-formylglycinamide + Tetrahydrofolate (R04326, EC 2.1.2.2). Catalysed by phosphoribosylglycinamide formyltransferase 1: Sph21_2384.
* 10-Formyltetrahydrofolate => Tetrahydrofolate. 10-Formyltetrahydrofolate + H2O <=> Formate + Tetrahydrofolate (R00944, EC 3.5.1.10). Catalysed by formyltetrahydrofolate deformylase: Sph21_1646.
* 10-Formyltetrahydrofolate <=> Tetrahydrofolate. 10-Formyltetrahydrofolate + 5'-Phosphoribosylglycinamide <=> Tetrahydrofolate + 5'-Phosphoribosyl-N-formylglycinamide (R04325, EC 2.1.2.2). Catalysed by phosphoribosylglycinamide formyltransferase 1: Sph21_2384.
* 10-Formyltetrahydrofolate <=> Tetrahydrofolate. 10-Formyltetrahydrofolate + 1-(5'-Phosphoribosyl)-5-amino-4-imidazolecarboxamide <=> Tetrahydrofolate + 1-(5'-Phosphoribosyl)-5-formamido-4-imidazolecarboxamide (R04560, EC 2.1.2.3). Catalysed by phosphoribosylaminoimidazolecarboxamide formyltransferase / IMP cyclohydrolase: Sph21_2382.
* Folate => Tetrahydrofolate. Tetrahydrofolate + 2 NAD+ <=> Folate + 2 NADH + 2 H+ (R00937, EC 1.5.1.3). Catalysed by dihydrofolate reductase: Sph21_2972.
* Folate => Tetrahydrofolate. Tetrahydrofolate + 2 NADP+ <=> Folate + 2 NADPH + 2 H+ (R00940, EC 1.5.1.3). Catalysed by dihydrofolate reductase: Sph21_2972.
* Folate <=> Dihydrofolate. Dihydrofolate + NAD+ <=> Folate + NADH + H+ (R02235, EC 1.5.1.3). Catalysed by dihydrofolate reductase: Sph21_2972.
* Folate <=> Dihydrofolate. Dihydrofolate + NADP+ <=> Folate + NADPH + H+ (R02236, EC 1.5.1.3). Catalysed by dihydrofolate reductase: Sph21_2972.

[Other genes on the map]
* Sph21_2084: Glycine dehydrogenase (decarboxylating) [K00281; EC 1.4.4.2]
* Sph21_1690: dihydrolipoamide dehydrogenase [K00382; EC 1.8.1.4]
* Sph21_3439: dihydrolipoamide dehydrogenase [K00382; EC 1.8.1.4]
* Sph21_2197: Glycine cleavage system H protein [K02437]

This pathway is One carbon pool by folate - Sphingobacterium sp. 21.
KEGG pathway shg00670
Class: Metabolism > Metabolism of cofactors and vitamins

[Modules complete in this genome]
* Tetrahydrofolate biosynthesis, GTP => THF (M00126)
* Methionine degradation (M00035)
* Cysteine biosynthesis, homocysteine + serine => cysteine (M00338)
* Glycine cleavage system (M00621)
